One subsystem of BH (cumbof/muODE), a genome-scale metabolic model of an organism or community that the file does not name: 4 reactions and 1 gene.

1. L-Glutamine amidohydrolase, EC 3.5.1.38, 3.5.1.1
   H2O + L-Glutamine → NH3 + L-Glutamate  (cytosol)
   Genes: CP136423_1_1847

2. L-Asparagine amidohydrolase, EC 3.5.1.38, 3.5.1.1
   H2O + L-Asparagine → NH3 + L-Aspartate  (cytosol)
   Genes: CP136423_1_1847

3. L-Aspartate ammonia-lyase, EC 3.5.1.38, 3.5.1.1
   L-Aspartate → NH3 + Fumarate  (cytosol)
   Genes: CP136423_1_1847

4. D-Glutamine amidohydrolase, EC 3.5.1.38, 3.5.1.1
   H2O + D-Glutamine → NH3 + D-Glutamate  (cytosol)
   Genes: CP136423_1_1847

Subsystem: L-asparagine degradation I